Pathway: Toluene degradation - Psychrobacter sp. P11G5
KEGG pathway psyg00623
Organism: Psychrobacter sp. P11G5 (Prokaryotes > Bacteria > other Gammaproteobacteria > Psychrobacter)
Projected from a reference pathway through KEGG orthologs, so not all of it need apply to this organism.
Class: Metabolism > Xenobiotics biodegradation and metabolism

## Reactions
Benzyl alcohol => Benzaldehyde. Benzyl alcohol + NAD+ <=> Benzaldehyde + NADH + H+ (R01763, EC 1.1.1.90). Catalysed by aryl-alcohol dehydrogenase: AK825_10470.
Toluene => o-Cresol. Toluene + Oxygen + NADH + H+ <=> o-Cresol + NAD+ + H2O (R03560, EC 1.14.13.243). Catalysed by phenol/toluene 2-monooxygenase (NADH) P3/A3: AK825_07405; phenol/toluene 2-monooxygenase (NADH) P1/A1: AK825_07415; phenol/toluene 2-monooxygenase (NADH) P2/A2: AK825_07410; phenol/toluene 2-monooxygenase (NADH) P4/A4: AK825_07400; phenol/toluene 2-monooxygenase (NADH) P5/A5: AK825_07395; phenol/toluene 2-monooxygenase (NADH) P0/A0: AK825_07420.
o-Cresol => 2,3-Dihydroxytoluene. o-Cresol + Oxygen + NADH + H+ <=> 2,3-Dihydroxytoluene + NAD+ + H2O (R03608, EC 1.14.13.243). Catalysed by phenol/toluene 2-monooxygenase (NADH) P3/A3: AK825_07405; phenol/toluene 2-monooxygenase (NADH) P1/A1: AK825_07415; phenol/toluene 2-monooxygenase (NADH) P2/A2: AK825_07410; phenol/toluene 2-monooxygenase (NADH) P4/A4: AK825_07400; phenol/toluene 2-monooxygenase (NADH) P5/A5: AK825_07395; phenol/toluene 2-monooxygenase (NADH) P0/A0: AK825_07420.
4-Methylcatechol => 3-Methyl-cis,cis-hexadienedioate. 4-Methylcatechol + Oxygen <=> 3-Methyl-cis,cis-hexadienedioate (R05299, EC 1.13.11.1). Catalysed by catechol 1,2-dioxygenase: AK825_05020.
3-Methyl-cis,cis-hexadienedioate => 4-Methylmuconolactone. 4-Methylmuconolactone <=> 3-Methyl-cis,cis-hexadienedioate (R05300, EC 5.5.1.1). Catalysed by muconate cycloisomerase: AK825_05030.
3-Methyl-cis,cis-hexadienedioate <=> 3-Methylmuconolactone (R09229, EC 5.5.1.1). Catalysed by muconate cycloisomerase: AK825_05030.
2-Chloro-5-methylmaleylacetate => 5-Methylmaleylacetate. 2-Chloro-5-methylmaleylacetate + NADH + H+ <=> 5-Methylmaleylacetate + NAD+ + Hydrochloric acid (R09223, EC 1.3.1.32). Catalysed by maleylacetate reductase: AK825_06860.
5-Methylmaleylacetate => 2-Methyl-3-oxoadipate. 5-Methylmaleylacetate + NADH + H+ <=> 2-Methyl-3-oxoadipate + NAD+ (R09224, EC 1.3.1.32). Catalysed by maleylacetate reductase: AK825_06860.
